Nitrogen cycle - Caldalkalibacillus thermarum
KEGG pathway cthu01310
Organism: Caldalkalibacillus thermarum (Prokaryotes > Bacteria > Bacilli > Caldalkalibacillus)
Projected from a reference pathway through KEGG orthologs, so not all of it need apply to this organism.
Only part of this genome's gene assignments is listed here.
Class: Pathway map

Reactions
  Nitrite => Nitric oxide. Nitric oxide + H2O + Ferricytochrome c <=> Nitrite + Ferrocytochrome c + H+ (R00783, EC 1.7.2.1). Catalysed by nitrite reductase (NO-forming): HUR95_13060.
  Nitrite => Nitric oxide. Nitric oxide + H2O + Oxidized azurin <=> Nitrite + Reduced azurin + H+ (R00785, EC 1.7.2.1). Catalysed by nitrite reductase (NO-forming): HUR95_13060.
